Filifactor alocis ATCC 35896 (cgj-tang/MAMBO_MCMC_run): Exchange and demand reactions
Organism: Filifactor alocis ATCC 35896
120 reactions.

Boundary reactions, extracellular, both ways: 1,2-Diacyl-sn-glycerol (dioctadecanoyl, n-C18:0); meso-2,6-Diaminoheptanedioate; 2-Demethylmenaquinone 8; 2-Oxobutanoate; 3-methyl-2-oxopentanoate; acetate; Adenine; Adenosine; L-alanine; L-argininium(1+); L-asparagine; L-aspartate(1-); Biotin; calcium(2+); L-cysteinylglycine; Chloride; Co2+; cytosine; Cu2+; L-cysteine; Cytidine; 2-deoxyadenosine; Deoxycytidine; Deoxyguanosine; 2-deoxy-D-ribose; Fe2+; Fe3+; Folate; Formate; Fumarate; L-glutamine; L-glutamate(1-); Glycine; Glycerol; Guanine; proton; Hydrogen; Water; Hydrogen sulfide; L-histidine; Hypoxanthine; L-isoleucine; potassium; L-leucine; L-lysinium(1+); L-methionine; L-Methionine Sulfoxide; magnesium; Mn2+; Menaquinone 8; Sodium; Nicotinate; octadecanoate (n-C18:0); Ornithine; L-phenylalanine; Protoheme; hydrogenphosphate; (R)-Pantothenate; L-proline; Pyridoxamine; Pyridoxal; Pyridoxine; Ubiquinone-8; D-ribose; Riboflavin; L-serine; Siroheme; sulfate; Spermidine; Thiamin; L-threonine; Thymidine; L-tryptophan; L-tyrosine; uracil; Uridine; L-valine; Zinc.
Boundary reactions, extracellular, leaves the system: 1,5-Diaminopentane; L-cysteate(1-); acetaldehyde; L-alanyl-L-aspartate; L-alanyl-L-glutamine; L-alanyl-L-glutamate; L-alanylglycine; L-alanyl-L-histidine; L-alanyl-L-leucine; L-alanyl-L-threonine; butyrate; butanesulfonate; Cadmium; carbon dioxide; chromate; ethanesulfonate; Glycyl-L-asparagine; Glycyl-L-aspartate; Gly-Cys; Glycyl-L-glutamine; Glycyl-L-glutamate; Glycylleucine; Glycyl-L-methionine; Glycylphenylalanine; Glycylproline; Glycyl-L-tyrosine; hexanesulfonate; Hg2+; Isethionic acid; D-Methionine; L-methionyl-L-alanine; L-methionine-R-sulfoxide; 3-(n-Morpholino)Propanesulfonic Acid; methanesulfonate; Ammonium; Nitrate; O2; propionate; Succinate; sulfoacetate; Taurine.
Boundary reactions, cytosol, leaves the system: Produced biomass.